Chloroalkane and chloroalkene degradation - Pseudoalteromonas sp. LC2018020214
KEGG pathway pslc00625
Organism: Pseudoalteromonas sp. LC2018020214 (Prokaryotes > Bacteria > other Gammaproteobacteria > Pseudoalteromonas)
Derived from the reference map by orthology, which does not show that the pathway is active here.
Class: Metabolism > Xenobiotics biodegradation and metabolism

[Reactions]
  Chloroacetaldehyde => Chloroacetic acid. Chloroacetaldehyde + NAD+ + H2O <=> Chloroacetic acid + NADH + H+ (R05286, EC 1.2.1.3). Catalysed by aldehyde dehydrogenase (NAD+): JG479_09495.
  Chloroacetic acid => Glycolate. Chloroacetic acid + H2O <=> Glycolate + Hydrochloric acid (R05287, EC 3.8.1.2). Catalysed by 2-haloacid dehalogenase: JG479_06335, JG479_16675.
  trans-3-Chloro-2-propene-1-ol => trans-3-Chloroallyl aldehyde. trans-3-Chloro-2-propene-1-ol + NAD+ <=> trans-3-Chloroallyl aldehyde + NADH + H+ (R05233, EC 1.1.1.1). Catalysed by S-(hydroxymethyl)glutathione dehydrogenase / alcohol dehydrogenase: JG479_07210; alcohol dehydrogenase, propanol-preferring: adhP (JG479_17010).
  trans-3-Chloroallyl aldehyde => trans-3-Chloroacrylic acid. trans-3-Chloroallyl aldehyde + H2O <=> trans-3-Chloroacrylic acid + 2 H+ (R05237, EC 1.2.1.3). Catalysed by aldehyde dehydrogenase (NAD+): JG479_09495.
  cis-3-Chloro-2-propene-1-ol => cis-3-Chloroallyl aldehyde. cis-3-Chloro-2-propene-1-ol + NAD+ <=> cis-3-Chloroallyl aldehyde + NADH + H+ (R05234, EC 1.1.1.1). Catalysed by S-(hydroxymethyl)glutathione dehydrogenase / alcohol dehydrogenase: JG479_07210; alcohol dehydrogenase, propanol-preferring: adhP.
  cis-3-Chloroallyl aldehyde => cis-3-Chloroacrylic acid. cis-3-Chloroallyl aldehyde + H2O <=> cis-3-Chloroacrylic acid + 2 H+ (R05238, EC 1.2.1.3). Catalysed by aldehyde dehydrogenase (NAD+): JG479_09495.
